AGORA 1.03 Eubacterium cellulosolvens 6: Purine synthesis
Organism: Eubacterium cellulosolvens 6
11 reactions and 10 genes.

1. adenylsuccinate lyase (ADSL1r), EC 4.3.2.2
   N6-(1,2-Dicarboxyethyl)-AMP <-> AMP + Fumarate  (cytosol)
   Genes: 633697.3.peg.2287

2. adenylosuccinate lyase (ADSL2r), EC 4.3.2.2
   (S)-2-[5-Amino-1-(5-phospho-D-ribosyl)imidazole-4-carboxamido]succinate <-> 5-Amino-1-(5-Phospho-D-ribosyl)imidazole-4-carboxamide + Fumarate  (cytosol)
   Genes: 633697.3.peg.2287

3. Phosphoribosylaminoimidazolecarboxamide Formyltransferase (AICART), EC 2.1.2.3
   10-Formyltetrahydrofolate + 5-Amino-1-(5-Phospho-D-ribosyl)imidazole-4-carboxamide <-> 5-Formamido-1-(5-phospho-D-ribosyl)imidazole-4-carboxamide + 5,6,7,8-Tetrahydrofolate  (cytosol)
   Genes: 633697.3.peg.1853

4. IMP Cyclohydrolase (IMPC), EC 2.1.2.3, 3.5.4.10
   Water + IMP <-> 5-Formamido-1-(5-phospho-D-ribosyl)imidazole-4-carboxamide  (cytosol)
   Genes: 633697.3.peg.1853

5. Glutamine Phosphoribosyldiphosphate Amidotransferase (GLUPRT), EC 2.4.2.14
   L-glutamine + Water + 5-Phospho-alpha-D-ribose 1-diphosphate -> L-glutamate(1-) + Diphosphate + 5-Phospho-beta-D-ribosylamine  (cytosol)
   Genes: 633697.3.peg.112 or 633697.3.peg.1637

6. phosphoribosylglycinamide synthetase (PRAGS)
   ATP + Glycine + 5-Phospho-beta-D-ribosylamine -> ADP + N1-(5-Phospho-D-ribosyl)glycinamide + proton + hydrogenphosphate  (cytosol)
   Genes: 633697.3.peg.2551

7. phosphoribosylglycinamide formyltransferase, irreversible (GARFTi)
   10-Formyltetrahydrofolate + N1-(5-Phospho-D-ribosyl)glycinamide -> N2-Formyl-N1-(5-phospho-D-ribosyl)glycinamide + proton + 5,6,7,8-Tetrahydrofolate  (cytosol)
   Genes: 633697.3.peg.2550

8. Phosphoribosylformylglycinamidine Synthase (PRFGS), EC 6.3.5.3
   ATP + N2-Formyl-N1-(5-phospho-D-ribosyl)glycinamide + L-glutamine + Water -> ADP + 2-(Formamido)-N1-(5-phospho-D-ribosyl)acetamidine + L-glutamate(1-) + proton + hydrogenphosphate  (cytosol)
   Genes: 633697.3.peg.2594

9. phosphoribosylaminoimidazole synthase (PRAIS), EC 6.3.3.1
   ATP + 2-(Formamido)-N1-(5-phospho-D-ribosyl)acetamidine -> ADP + 5-amino-1-(5-phospho-D-ribosyl)imidazole + 2 proton + hydrogenphosphate  (cytosol)
   Genes: 633697.3.peg.2549

10. Phosphoribosylaminoimidazole carboxylase (AIRC4)
   5-amino-1-(5-phospho-D-ribosyl)imidazole + ATP + Bicarbonate -> 5-amino-1-(5-phospho-D-ribosyl)imidazole-4-carboxylate + ADP + proton + hydrogenphosphate  (cytosol)
   Genes: 633697.3.peg.2548

11. phosphoribosylaminoimidazolesuccinocarboxamide synthase (PRASCSi), EC 6.3.2.6
   5-amino-1-(5-phospho-D-ribosyl)imidazole-4-carboxylate + L-aspartate(1-) + ATP -> (S)-2-[5-Amino-1-(5-phospho-D-ribosyl)imidazole-4-carboxamido]succinate + ADP + proton + hydrogenphosphate  (cytosol)
   Genes: 633697.3.peg.487

Genes: 633697.3.peg.2287, 633697.3.peg.1853, 633697.3.peg.2548, 633697.3.peg.2550, 633697.3.peg.112, 633697.3.peg.1637, 633697.3.peg.2551, 633697.3.peg.2549, 633697.3.peg.487, 633697.3.peg.2594